Pathway: Ribosome biogenesis in eukaryotes - Metallosphaera sedula Ron 12/II
KEGG pathway mpru03008
Organism: Metallosphaera sedula Ron 12/II (Prokaryotes > Archaea > Thermoproteota > Metallosphaera)
Genes are placed on KEGG's reference pathway by orthology. The organism may not use every step.
Class: Genetic Information Processing > Translation

## Genes
  DFR88_06265: hypothetical protein [K14561]
  DFR88_09625: C/D box methylation guide ribonucleoprotein complex aNOP56 subunit [K14564]
  DFR88_09200: RNA-protein complex protein Nop10 [K11130]
  DFR88_02830: 16S rRNA methyltransferase [K14568; EC 2.1.1.260]
  DFR88_06170: ribonuclease P protein subunit [K03538; EC 3.1.26.5]
  DFR88_06300: ribonuclease P [K03537; EC 3.1.26.5]
  DFR88_06305: hypothetical protein [K03539; EC 3.1.26.5]
  DFR88_08300: GTP-binding protein [K06943]
  DFR88_03280: NMD protein affecting ribosome stability and mRNA decay [K07562]
  DFR88_10135: translation initiation factor IF-6 [K03264]
  DFR88_06290: ribosome assembly factor SBDS [K14574]
  DFR88_07275: NMP kinase [K18532; EC 2.7.4.3]
  DFR88_03310: serine protein kinase RIO [K07178; EC 2.7.11.1]
  DFR88_05455: serine/threonine protein kinase [K07179; EC 2.7.11.1]
